One subsystem of Lactobacillus agilis strain UMNLA8 (Tjmoutinho/Lactobacillus), a genome-scale metabolic model of Ligilactobacillus agilis: 4 reactions and 7 genes.
The model file names no subsystems; reactions are grouped by the subsystem or pathway that their identifiers have in BiGG, VMH, KEGG or MetaCyc, so a group may be only a fragment of its pathway.

reaction | equation | compartment | EC | gene rule | PMID
glycerol:NAD+ 2-oxidoreductase | NAD + Glycerol <=> NADH + H+ + Glycerone | cytosol | 1.1.1.6 | 1601_._8_._peg_._2062 or 1601_._8_._peg_._2062 | -
ATP:glycerol 3-phosphotransferase | ATP + Glycerol <=> ADP + H+ + Glycerol-3-phosphate | cytosol | 2.7.1.30 | 1601_._8_._peg_._749 or 1601_._8_._peg_._754 | -
Glycerol:NAD+ oxidoreductase | NAD + Glycerol <=> NADH + H+ + D-Glyceraldehyde | cytosol | 1.1.1.-, 1.1.1.1, 1.1.1.21 | 1601_._8_._peg_._151 or 1601_._8_._peg_._27 or 1601_._8_._peg_._813 | -
Digalactosyl-diacylglycerol galactohydrolase | H2O + DGDG <=> Galactose + MGDG | cytosol | 3.2.1.22 | 1601_._8_._peg_._1447 | -

Genes: 1601_._8_._peg_._2062, 1601_._8_._peg_._749, 1601_._8_._peg_._754, 1601_._8_._peg_._151, 1601_._8_._peg_._27, 1601_._8_._peg_._813, 1601_._8_._peg_._1447

Subsystem: Glycerolipid metabolism